S72_minglc_871_04-11-2021 (andreas-wagner-uzh/community-assembly-2022): Sulfur metabolism
Organism: an organism or community that the file does not name
6 reactions.
The model file names no subsystems; reactions are grouped by the subsystem or pathway that their identifiers have in BiGG, VMH, KEGG or MetaCyc, so a group may be only a fragment of its pathway.

1. sulfur:oxygen oxidoreductase (hydrogen-sulfide- and sulfite-forming)
   4 H2O + O2 + 4 S <-> 2 H+ + 2 H2S + 2 Sulfite  (cytosol)

2. Methanethiol:oxygen oxidoreductase
   H2O + O2 + MTTL <-> H2O2 + Formaldehyde + H2S  (cytosol)

3. L-Homocysteine hydrogen-sulfide-lyase (deaminating)
   H2O + Homocysteine <-> NH3 + 2-Oxobutyrate + H2S  (cytosol)

4. Sulfur:oxygen oxidoreductase
   H2O + O2 + S <-> Sulfite  (cytosol)

5. ADP:sulfate adenylyltransferase
   ADP + Sulfate -> Phosphate + APS  (cytosol)

6. AMP,sulfite:glutathione-disulfide oxidoreductase
   2 GSH + APS -> AMP + Sulfite + gthox  (cytosol)